AGORA2 Lactobacillus rhamnosus R0011: Transport, extracellular (part 3 of 3)
Organism: Lactobacillus rhamnosus R0011
491 reactions and 176 genes.
Reactions are grouped by the subsystem they have in other AGORA2 strains.

317. manganese transport in via proton symport
   H+ [extracellular] + Mn2+ [extracellular] → H+ [cytoplasm] + Mn2+ [cytoplasm]
   Genes: R0011_RS02975 or R0011_RS02105
   MetaNetX MNXR69476

318. MOPS transport via ABC system
   ATP [cytoplasm] + H2O [cytoplasm] + 3-(n-Morpholino)Propanesulfonic Acid [extracellular] → ADP [cytoplasm] + H+ [cytoplasm] + 3-(n-Morpholino)Propanesulfonic Acid [cytoplasm] + phosphate [cytoplasm]
   Genes: R0011_RS02850 and unknown gene and R0011_RS02855
   MetaNetX MNXR79918

319. Glucuronate transport in via proton symport Morphine 3-Glucuronide
   H+ [extracellular] + Morphine 3-Glucuronide [extracellular] → H+ [cytoplasm] + Morphine 3-Glucuronide [cytoplasm]

320. Glucuronate transport in via proton symport Morphine 6-Glucuronide
   H+ [extracellular] + Morphine 6-Glucuronide [extracellular] → H+ [cytoplasm] + Morphine 6-Glucuronide [cytoplasm]

321. beta-glucuronidase reaction product export Morphine
   Morphine [cytoplasm] → Morphine [extracellular]

322. methanesulfonate transport via ABC system (periplasm)
   ATP [cytoplasm] + H2O [cytoplasm] + methanesulfonate [extracellular] → ADP [cytoplasm] + H+ [cytoplasm] + methanesulfonate [cytoplasm] + phosphate [cytoplasm]
   Genes: R0011_RS02850 and unknown gene and R0011_RS02855
   MetaNetX MNXR3635

323. Transport of Thf, Extracellular
   5-Methyltetrahydrofolate [cytoplasm] → 5-Methyltetrahydrofolate [extracellular]

324. Glucuronate transport in via proton symport Metronidazole Beta-D-Glucuronide
   H+ [extracellular] + Metronidazole Beta-D-Glucuronide [extracellular] → H+ [cytoplasm] + Metronidazole Beta-D-Glucuronide [cytoplasm]

325. beta-glucuronidase reaction product export Metronidazole
   Metronidazole [cytoplasm] → Metronidazole [extracellular]

326. Uptake of Nicotinic Acid
   Nicotinate [extracellular] → Nicotinate [cytoplasm]
   Genes: 880592.5.2785.peg
   MetaNetX MNXR3743

327. Sodium Proton Antiporter (H:Na Is 1:1)
   H+ [extracellular] + Sodium [cytoplasm] ⇌ H+ [cytoplasm] + Sodium [extracellular]
   Genes: R0011_RS04475 or (R0011_RS04475 and unknown gene)
   MetaNetX MNXR101803

328. Transport of Ammonium ion, EC 3.2.1.18
   Ammonium [extracellular] ⇌ Ammonium [cytoplasm]
   MetaNetX MNXR82602

329. Glucuronate transport in via proton symport Nisoldipine (M5) Glucuronide
   H+ [extracellular] + Nisoldipine (M5) Glucuronide [extracellular] → H+ [cytoplasm] + Nisoldipine (M5) Glucuronide [cytoplasm]

330. beta-glucuronidase reaction product export Nisoldipine (M5)
   Nisoldipine (M5) [cytoplasm] → Nisoldipine (M5) [extracellular]

331. Glucuronate transport in via proton symport Norverapamil Glucuronide
   H+ [extracellular] + Norverapamil Glucuronide [extracellular] → H+ [cytoplasm] + Norverapamil Glucuronide [cytoplasm]

332. beta-glucuronidase reaction product export Norverapamil
   Norverapamil [cytoplasm] → Norverapamil [extracellular]

333. Glucuronate transport in via proton symport N-Hydroxylated Phenacetin Glucuronide
   N-Hydroxylated Phenacetin Glucuronide [extracellular] + H+ [extracellular] → N-Hydroxylated Phenacetin Glucuronide [cytoplasm] + H+ [cytoplasm]

334. beta-glucuronidase reaction product export N-Hydroxylated Phenacetin
   N-Hydroxylated Phenacetin [cytoplasm] → N-Hydroxylated Phenacetin [extracellular]

335. O2 transport in via diffusion
   O2 [extracellular] → O2 [cytoplasm]

336. Octadecanoate transport via proton symport
   H+ [extracellular] + octadecanoate (n-C18:0) [extracellular] → H+ [cytoplasm] + octadecanoate (n-C18:0) [cytoplasm]
   MetaNetX MNXR3943

337. Glucuronate transport in via proton symport O-Desmethylepigalantamine Glucuronide
   H+ [extracellular] + O-Desmethylepigalantamine Glucuronide [extracellular] → H+ [cytoplasm] + O-Desmethylepigalantamine Glucuronide [cytoplasm]

338. beta-glucuronidase reaction product export O-Desmethylepigalantamine
   O-Desmethylepigalantamine [cytoplasm] → O-Desmethylepigalantamine [extracellular]

339. Glucuronate transport in via proton symport O-Desmethylgalantamine Glucuronide
   H+ [extracellular] + O-Desmethylgalantamine Glucuronide [extracellular] → H+ [cytoplasm] + O-Desmethylgalantamine Glucuronide [cytoplasm]

340. beta-glucuronidase reaction product export O-Desmethylgalantamine
   O-Desmethylgalantamine [cytoplasm] → O-Desmethylgalantamine [extracellular]

341. Glucuronate transport in via proton symport Etravarine Monohydroxylated Glucuronide (M7)
   H+ [extracellular] + Etravarine Monohydroxylated Glucuronide (M7) [extracellular] → H+ [cytoplasm] + Etravarine Monohydroxylated Glucuronide (M7) [cytoplasm]

342. beta-glucuronidase reaction product export Etravarine Monohydroxylated (M1  M2  M3)
   Etravarine Monohydroxylated (M1, M2, M3) [cytoplasm] → Etravarine Monohydroxylated (M1, M2, M3) [extracellular]

343. Glucuronate transport in via proton symport Phenobarbital O-Glucuronide
   H+ [extracellular] + Phenobarbital O-Glucuronide [extracellular] → H+ [cytoplasm] + Phenobarbital O-Glucuronide [cytoplasm]

344. beta-glucuronidase reaction product export P-Hydroxyphenobarbital
   P-Hydroxyphenobarbital [cytoplasm] → P-Hydroxyphenobarbital [extracellular]

345. Lead (Pb+2) ABC transporter
   ATP [cytoplasm] + H2O [cytoplasm] + Lead [cytoplasm] → ADP [cytoplasm] + H+ [cytoplasm] + Lead [extracellular] + phosphate [cytoplasm]
   Genes: R0011_RS06740 or R0011_RS09330 or R0011_RS06495
   MetaNetX MNXR94339

346. L-phenylalanine reversible transport via proton symport
   H+ [extracellular] + L-phenylalanine [extracellular] ⇌ H+ [cytoplasm] + L-phenylalanine [cytoplasm]
   MetaNetX MNXR29122

347. Glucuronate transport in via proton symport 3-(3-Hydroxyphenyl)Propionate Glucuronide
   H+ [extracellular] + 3-(3-Hydroxyphenyl)Propionate Glucuronide [extracellular] → H+ [cytoplasm] + 3-(3-Hydroxyphenyl)Propionate Glucuronide [cytoplasm]

348. beta-glucuronidase reaction product export 3-(3-hydroxyphenyl)propionate
   p-hydroxyphenylpropionic acid [cytoplasm] → p-hydroxyphenylpropionic acid [extracellular]

349. Glucuronate transport in via proton symport Phenacetin Glucuronide
   H+ [extracellular] + Phenacetin Glucuronide [extracellular] → H+ [cytoplasm] + Phenacetin Glucuronide [cytoplasm]

350. phosphate transport via ABC system, EC 3.6.3.27
   ATP [cytoplasm] + H2O [cytoplasm] + phosphate [extracellular] → ADP [cytoplasm] + H+ [cytoplasm] + 2 phosphate [cytoplasm]
   Genes: R0011_RS13070 and (R0011_RS11560 or R0011_RS13080) and (R0011_RS13065 or R0011_RS13060) and R0011_RS13075
   MetaNetX MNXR4293

351. Pantothenate transport via ECF transporter
   ATP [cytoplasm] + H2O [cytoplasm] + (R)-Pantothenate [extracellular] → ADP [cytoplasm] + H+ [cytoplasm] + phosphate [cytoplasm] + (R)-Pantothenate [cytoplasm]
   Genes: 880592.5.933.peg

352. Glucuronate transport in via proton symport Probenecid Acyl Beta-D-Glucuronide
   H+ [extracellular] + Probenecid Acyl Beta-D-Glucuronide [extracellular] → H+ [cytoplasm] + Probenecid Acyl Beta-D-Glucuronide [cytoplasm]

353. beta-glucuronidase reaction product export Probenecid
   Probenecid [cytoplasm] → Probenecid [extracellular]

354. Glucuronate transport in via proton symport Prontosil Glucuronide
   H+ [extracellular] + Prontosil Glucuronide [extracellular] → H+ [cytoplasm] + Prontosil Glucuronide [cytoplasm]

355. beta-glucuronidase reaction product export Prontosil
   Prontosil [cytoplasm] → Prontosil [extracellular]

356. Glucuronate transport in via proton symport Propranolol Glucuronide
   H+ [extracellular] + Propranolol Glucuronide [extracellular] → H+ [cytoplasm] + Propranolol Glucuronide [cytoplasm]

357. beta-glucuronidase reaction product export Propranolol
   Propranolol [cytoplasm] → Propranolol [extracellular]

358. L-proline transport via ABC system
   ATP [cytoplasm] + H2O [cytoplasm] + L-proline [extracellular] → ADP [cytoplasm] + H+ [cytoplasm] + phosphate [cytoplasm] + L-proline [cytoplasm]
   Genes: R0011_RS08440 or R0011_RS08435
   MetaNetX MNXR4453

359. Glucuronate transport in via proton symport Paroxetine Mii Glucuronide
   H+ [extracellular] + Paroxetine Mii Glucuronide [extracellular] → H+ [cytoplasm] + Paroxetine Mii Glucuronide [cytoplasm]

360. beta-glucuronidase reaction product export Paroxetine Mii
   Paroxetine Mii [cytoplasm] → Paroxetine Mii [extracellular]

361. Glucuronate transport in via proton symport Paroxetine Mi Glucuronide
   H+ [extracellular] + Paroxetine Mi Glucuronide [extracellular] → H+ [cytoplasm] + Paroxetine Mi Glucuronide [cytoplasm]

362. beta-glucuronidase reaction product export Paroxetine Mi
   Paroxetine Mi [cytoplasm] → Paroxetine Mi [extracellular]

363. Putrescine-ABC transport, EC 3.6.3.31
   ATP [cytoplasm] + H2O [cytoplasm] + Putrescine [extracellular] → ADP [cytoplasm] + H+ [cytoplasm] + phosphate [cytoplasm] + Putrescine [cytoplasm]
   Genes: unknown genes and R0011_RS12760 and R0011_RS12755 and R0011_RS12750 and R0011_RS12745 and unknown gene
   MetaNetX MNXR29076

364. Glucuronate transport in via proton symport pitavastatin-glucuronide
   H+ [extracellular] + pitavastatin-glucuronide [extracellular] → H+ [cytoplasm] + pitavastatin-glucuronide [cytoplasm]

365. beta-glucuronidase reaction product export pitavastatin
   pitavastatin [cytoplasm] → pitavastatin [extracellular]

366. Glucuronate transport in via proton symport pravastatin glucuronide
   H+ [extracellular] + pravastatin glucuronide [extracellular] → H+ [cytoplasm] + pravastatin glucuronide [cytoplasm]

367. beta-glucuronidase reaction product export pravastatin
   pravastatin [cytoplasm] → pravastatin [extracellular]

368. Pyridoxine transport via ECF transporter
   ATP [cytoplasm] + H2O [cytoplasm] + Pyridoxine [extracellular] → ADP [cytoplasm] + H+ [cytoplasm] + phosphate [cytoplasm] + Pyridoxine [cytoplasm]
   Genes: 880592.5.1923_19.peg

369. Ubiquinone-8 uptake via ABC transporter
   ATP [cytoplasm] + H2O [cytoplasm] + Ubiquinone-8 [extracellular] → ADP [cytoplasm] + H+ [cytoplasm] + phosphate [cytoplasm] + Ubiquinone-8 [cytoplasm]

370. Glucuronate transport in via proton symport Lactam N-Glucuronide Of R406
   H+ [extracellular] + Lactam N-Glucuronide Of R406 [extracellular] → H+ [cytoplasm] + Lactam N-Glucuronide Of R406 [cytoplasm]

371. beta-glucuronidase reaction product export R406
   R406 [cytoplasm] → R406 [extracellular]

372. Glucuronate transport in via proton symport Glucuronide R529
   H+ [extracellular] + Glucuronide R529 [extracellular] → H+ [cytoplasm] + Glucuronide R529 [cytoplasm]

373. beta-glucuronidase reaction product export R529
   R529 [cytoplasm] → R529 [extracellular]

374. beta-glucuronidase reaction product export regorafenib
   Regorafenib [cytoplasm] → Regorafenib [extracellular]

375. Glucuronate transport in via proton symport Repaglinide Acyl-Beta-D-Glucuronide
   H+ [extracellular] + Repaglinide Acyl-Beta-D-Glucuronide [extracellular] → H+ [cytoplasm] + Repaglinide Acyl-Beta-D-Glucuronide [cytoplasm]

376. beta-glucuronidase reaction product export Repaglinide
   Repaglinide [cytoplasm] → Repaglinide [extracellular]

377. Riboflavin Transport (ATP Dependent)
   ATP [cytoplasm] + H2O [cytoplasm] + Riboflavin [extracellular] → ADP [cytoplasm] + H+ [cytoplasm] + phosphate [cytoplasm] + Riboflavin [cytoplasm]
   Genes: 880592.5.500.peg
   MetaNetX MNXR104031

378. Glucuronate transport in via proton symport SKF 104557 Carbamyl Glucuronide
   H+ [extracellular] + SKF 104557 Carbamyl Glucuronide [extracellular] → H+ [cytoplasm] + SKF 104557 Carbamyl Glucuronide [cytoplasm]

379. beta-glucuronidase reaction product export SKF 104557  (N-Despropyl Ropinirole)
   SKF 104557 (N-Despropyl Ropinirole) [cytoplasm] → SKF 104557 (N-Despropyl Ropinirole) [extracellular]

380. Glucuronate transport in via proton symport SKF 96990 Glucuronide
   H+ [extracellular] + SKF 96990 Glucuronide [extracellular] → H+ [cytoplasm] + SKF 96990 Glucuronide [cytoplasm]

381. beta-glucuronidase reaction product export SKF 96990
   SKF 96990 [cytoplasm] → SKF 96990 [extracellular]

382. Glucuronate transport in via proton symport SKF 89124 Glucuronide
   H+ [extracellular] + SKF 89124 Glucuronide [extracellular] → H+ [cytoplasm] + SKF 89124 Glucuronide [cytoplasm]

383. beta-glucuronidase reaction product export Hydroxy Ropinirole
   Hydroxy Ropinirole [cytoplasm] → Hydroxy Ropinirole [extracellular]

384. Glucuronate transport in via proton symport rosuvastatin-glucuronide
   H+ [extracellular] + rosuvastatin-glucuronide [extracellular] → H+ [cytoplasm] + rosuvastatin-glucuronide [cytoplasm]

385. beta-glucuronidase reaction product export rosuvastatin
   rosuvastatin [cytoplasm] → rosuvastatin [extracellular]

386. salicin transport via PEP:Pyr PTS
   Phosphoenolpyruvate [cytoplasm] + Salicin [extracellular] → Pyruvate [cytoplasm] + Salicin 6-phosphate [cytoplasm]
   Genes: (R0011_RS12345 or R0011_RS07250 or R0011_RS01120) and R0011_RS09255 and (R0011_RS07250 or R0011_RS01120 or R0011_RS12345) and unknown gene and (R0011_RS07250 or R0011_RS01120 or R0011_RS12345)
   MetaNetX MNXR55898

387. D sorbitol transport via PEPPyr PTS
   Phosphoenolpyruvate [cytoplasm] + D-glucitol [extracellular] → Pyruvate [cytoplasm] + D-Sorbitol 6-phosphate [cytoplasm]
   Genes: R0011_RS07930 and (R0011_RS07940 or R0011_RS13215) and unknown gene and R0011_RS07935 and R0011_RS09255
   MetaNetX MNXR4785

388. beta-glucuronidase reaction product export Sb-611855 (Intermediate Of M3)
   Sb-611855 (Intermediate Of M3) [cytoplasm] → Sb-611855 (Intermediate Of M3) [extracellular]

389. beta-glucuronidase reaction product export Sb_Y (Intermediate Of M4)
   Sb_Y (Intermediate Of M4) [cytoplasm] → Sb_Y (Intermediate Of M4) [extracellular]

390. Glucuronate transport in via proton symport SCH 488128
   H+ [extracellular] + SCH 488128 [extracellular] → H+ [cytoplasm] + SCH 488128 [cytoplasm]

391. Glucuronate transport in via proton symport SCH 57871 Glucuronide
   H+ [extracellular] + SCH 57871 Glucuronide [extracellular] → H+ [cytoplasm] + SCH 57871 Glucuronide [cytoplasm]

392. beta-glucuronidase reaction product export SCH 57871
   SCH 57871 [cytoplasm] → SCH 57871 [extracellular]

393. L-serine reversible transport via proton symport
   H+ [extracellular] + L-serine [extracellular] ⇌ H+ [cytoplasm] + L-serine [cytoplasm]
   Genes: R0011_RS12630
   MetaNetX MNXR104352

394. Glucuronate transport in via proton symport Nw 1689 Acyl Glucuronide
   H+ [extracellular] + Nw 1689 Acyl Glucuronide [extracellular] → H+ [cytoplasm] + Nw 1689 Acyl Glucuronide [cytoplasm]

395. beta-glucuronidase reaction product export Nw 1689 (N-Dealkylated Safinamide)
   Nw 1689 (N-Dealkylated Safinamide) [cytoplasm] → Nw 1689 (N-Dealkylated Safinamide) [extracellular]

396. Glucuronate transport in via proton symport Sulfathiazole Glucuronide
   H+ [extracellular] + Sulfathiazole Glucuronide [extracellular] → H+ [cytoplasm] + Sulfathiazole Glucuronide [cytoplasm]

397. beta-glucuronidase reaction product export Sulfathiazole
   Sulfathiazole [cytoplasm] → Sulfathiazole [extracellular]

398. Glucuronate transport in via proton symport simvastatin-acyl-glucuronide
   H+ [extracellular] + simvastatin-acyl-glucuronide [extracellular] → H+ [cytoplasm] + simvastatin-acyl-glucuronide [cytoplasm]

399. Glucuronate transport in via proton symport 2-Sulfamoylacetylphenol Glucuronide
   H+ [extracellular] + 2-Sulfamoylacetylphenol Glucuronide [extracellular] → H+ [cytoplasm] + 2-Sulfamoylacetylphenol Glucuronide [cytoplasm]

400. beta-glucuronidase reaction product export 2-Sulfamoylacetylphenol
   2-Sulfamoylacetylphenol [cytoplasm] → 2-Sulfamoylacetylphenol [extracellular]

401. beta-glucuronidase reaction product export simvastatin dihydroxy acid form
   simvastatin dihydroxy acid form [cytoplasm] → simvastatin dihydroxy acid form [extracellular]

402. Glucuronate transport in via proton symport SN38 glucuronide
   H+ [extracellular] + SN38 glucuronide [extracellular] → H+ [cytoplasm] + SN38 glucuronide [cytoplasm]

403. beta-glucuronidase reaction product export SN-38 (active metabolite of irinotecan)
   SN-38 [cytoplasm] → SN-38 [extracellular]

404. sulfate transport in via proton symport
   H+ [extracellular] + sulfate [extracellular] ⇌ H+ [cytoplasm] + sulfate [cytoplasm]
   MetaNetX MNXR4870

405. spermidine transport via ABC system, EC 3.6.3.31
   ATP [cytoplasm] + H2O [cytoplasm] + Spermidine [extracellular] → ADP [cytoplasm] + H+ [cytoplasm] + phosphate [cytoplasm] + Spermidine [cytoplasm]
   Genes: unknown gene and R0011_RS12760 and unknown gene and R0011_RS12755 and R0011_RS12745 and R0011_RS12750 and unknown gene
   MetaNetX MNXR29075

406. Glucuronate transport in via proton symport Sulfinpyrazone Glucuronide
   H+ [extracellular] + Sulfinpyrazone Glucuronide [extracellular] → H+ [cytoplasm] + Sulfinpyrazone Glucuronide [cytoplasm]

407. Glucuronate transport in via proton symport Sulfinpyrazone Sulfone Glucuronide
   H+ [extracellular] + Sulfinpyrazone Sulfone Glucuronide [extracellular] → H+ [cytoplasm] + Sulfinpyrazone Sulfone Glucuronide [cytoplasm]

408. beta-glucuronidase reaction product export Sulfinpyrazone Sulfone
   Sulfinpyrazone Sulfone [cytoplasm] → Sulfinpyrazone Sulfone [extracellular]

409. beta-glucuronidase reaction product export Sulfinpyrazone
   Sulfinpyrazone [cytoplasm] → Sulfinpyrazone [extracellular]

410. Glucuronate transport in via proton symport Sitagliptin M3 (Ether Glucuronide Conjugate Of A Hydroxylated Derivative)
   H+ [extracellular] + Sitagliptin M3 (Ether Glucuronide Conjugate Of A Hydroxylated Derivative) [extracellular] → H+ [cytoplasm] + Sitagliptin M3 (Ether Glucuronide Conjugate Of A Hydroxylated Derivative) [cytoplasm]

411. Glucuronate transport in via proton symport Sitagliptin M4 (N-Carbomyl Glucuronide Conjugate)
   H+ [extracellular] + Sitagliptin M4 (N-Carbomyl Glucuronide Conjugate) [extracellular] → H+ [cytoplasm] + Sitagliptin M4 (N-Carbomyl Glucuronide Conjugate) [cytoplasm]

412. beta-glucuronidase reaction product export Sitagliptin
   Sitagliptin [cytoplasm] → Sitagliptin [extracellular]

413. stachyose transport via ABC system (import)
   ATP [cytoplasm] + H2O [cytoplasm] + Stachyose [extracellular] → ADP [cytoplasm] + H+ [cytoplasm] + phosphate [cytoplasm] + Stachyose [cytoplasm]

414. succinate transport via proton symport
   H+ [extracellular] + Succinate [extracellular] ⇌ H+ [cytoplasm] + Succinate [cytoplasm]
   MetaNetX MNXR4949

415. sucrose transport via PEP:Pyr PTS, EC 2.7.1.69
   Phosphoenolpyruvate [cytoplasm] + Sucrose [extracellular] → Pyruvate [cytoplasm] + Sucrose 6-phosphate [cytoplasm]
   Genes: unknown gene and (R0011_RS01560 or R0011_RS01565) and R0011_RS09255 and (R0011_RS01565 or R0011_RS01560)
   MetaNetX MNXR4963

416. sulfoacetate transport via ABC system
   ATP [cytoplasm] + H2O [cytoplasm] + sulfoacetate [extracellular] → ADP [cytoplasm] + H+ [cytoplasm] + phosphate [cytoplasm] + sulfoacetate [cytoplasm]
   Genes: unknown gene and R0011_RS02850 and R0011_RS02855
   MetaNetX MNXR4964

417. Glucuronate transport in via proton symport S-4-Hydroxywarfarin Glucuronate
   S-4-Hydroxywarfarin Glucuronate [extracellular] + H+ [extracellular] → S-4-Hydroxywarfarin Glucuronate [cytoplasm] + H+ [cytoplasm]

418. beta-glucuronidase reaction product export S-4-Hydroxywarfarin
   S-4-Hydroxywarfarin [cytoplasm] → S-4-Hydroxywarfarin [extracellular]

419. Glucuronate transport in via proton symport S-6-Hydroxywarfarin Glucuronate
   S-6-Hydroxywarfarin Glucuronate [extracellular] + H+ [extracellular] → S-6-Hydroxywarfarin Glucuronate [cytoplasm] + H+ [cytoplasm]

420. beta-glucuronidase reaction product export S-6-Hydroxywarfarin
   S-6-Hydroxywarfarin [cytoplasm] → S-6-Hydroxywarfarin [extracellular]

421. D-Tagatose transport via ABC system
   ATP [cytoplasm] + H2O [cytoplasm] + D-tagatose [extracellular] → ADP [cytoplasm] + H+ [cytoplasm] + phosphate [cytoplasm] + D-tagatose [cytoplasm]

422. Glucuronate transport in via proton symport N-(2-Methyl-3-Chlorophenyl)-Anthranilic Acid
   H+ [extracellular] + N-(2-Methyl-3-Chlorophenyl)-Anthranilic Acid [extracellular] → H+ [cytoplasm] + N-(2-Methyl-3-Chlorophenyl)-Anthranilic Acid [cytoplasm]

423. taurine transport via ABC system, EC 3.6.3.36
   ATP [cytoplasm] + H2O [cytoplasm] + Taurine [extracellular] → ADP [cytoplasm] + H+ [cytoplasm] + phosphate [cytoplasm] + Taurine [cytoplasm]
   Genes: (R0011_RS02855 and R0011_RS02850 and unknown gene) or R0011_RS02870 or R0011_RS06340 or R0011_RS06335
   MetaNetX MNXR4988

424. Glucuronate transport in via proton symport Troglitazone Glucuronide
   H+ [extracellular] + Troglitazone Glucuronide [extracellular] → H+ [cytoplasm] + Troglitazone Glucuronide [cytoplasm]

425. beta-glucuronidase reaction product export Troglitazone
   Troglitazone [cytoplasm] → Troglitazone [extracellular]

426. Tetrahydrofolate secretion
   5,6,7,8-Tetrahydrofolate [cytoplasm] → 5,6,7,8-Tetrahydrofolate [extracellular]

427. thiamine transport via ABC system
   ATP [cytoplasm] + H2O [cytoplasm] + Thiamin [extracellular] → ADP [cytoplasm] + H+ [cytoplasm] + phosphate [cytoplasm] + Thiamin [cytoplasm]
   Genes: 880592.5.903.peg
   MetaNetX MNXR5051

428. Thiamine Transport in via Proton Antiport
   H+ [cytoplasm] + Thiamin [extracellular] ⇌ H+ [extracellular] + Thiamin [cytoplasm]
   Genes: R0011_RS01605
   MetaNetX MNXR104829

429. L-threonine reversible transport via proton symport
   H+ [extracellular] + L-threonine [extracellular] ⇌ H+ [cytoplasm] + L-threonine [cytoplasm]
   MetaNetX MNXR5067

430. beta-glucuronidase reaction product export thiomethyl-sulphoxide-conjugate-acetaminophen
   thiomethyl-sulphoxide-conjugate-acetaminophen [cytoplasm] → thiomethyl-sulphoxide-conjugate-acetaminophen [extracellular]

431. beta-glucuronidase reaction product export Tolfenamic Acid 1A
   Tolfenamic Acid 1A [cytoplasm] → Tolfenamic Acid 1A [extracellular]

432. beta-glucuronidase reaction product export Tolfenamic Acid 1B
   Tolfenamic Acid 1B [cytoplasm] → Tolfenamic Acid 1B [extracellular]

433. beta-glucuronidase reaction product export Tolfenamic Acid 1X
   Tolfenamic Acid 1X [cytoplasm] → Tolfenamic Acid 1X [extracellular]

434. beta-glucuronidase reaction product export Tolfenamic Acid 2A
   Tolfenamic Acid 2A [cytoplasm] → Tolfenamic Acid 2A [extracellular]

435. beta-glucuronidase reaction product export Tolfenamic Acid 2
   Tolfenamic Acid 2 [cytoplasm] → Tolfenamic Acid 2 [extracellular]

436. beta-glucuronidase reaction product export Tolfenamic Acid 3
   Tolfenamic Acid 3 [cytoplasm] → Tolfenamic Acid 3 [extracellular]

437. beta-glucuronidase reaction product export Tolfenamic Acid 4
   Tolfenamic Acid 4 [cytoplasm] → Tolfenamic Acid 4 [extracellular]

438. Glucuronate transport in via proton symport N-(2-Hydroxymethyl-3-Chlorophenyl)-Anthranilic Acid
   H+ [extracellular] + N-(2-Hydroxymethyl-3-Chlorophenyl)-Anthranilic Acid [extracellular] → H+ [cytoplasm] + N-(2-Hydroxymethyl-3-Chlorophenyl)-Anthranilic Acid [cytoplasm]

439. Glucuronate transport in via proton symport N-(2-Hydroxymethyl-3-Chloro-4-Hydroxyphenyl)-Anthranilic Acid
   H+ [extracellular] + N-(2-Hydroxymethyl-3-Chloro-4-Hydroxyphenyl)-Anthranilic Acid [extracellular] → H+ [cytoplasm] + N-(2-Hydroxymethyl-3-Chloro-4-Hydroxyphenyl)-Anthranilic Acid [cytoplasm]

440. Glucuronate transport in via proton symport N-(2-Formyl-3-Chlorophenyl) Anthranilic Acid
   H+ [extracellular] + N-(2-Formyl-3-Chlorophenyl) Anthranilic Acid [extracellular] → H+ [cytoplasm] + N-(2-Formyl-3-Chlorophenyl) Anthranilic Acid [cytoplasm]

441. Glucuronate transport in via proton symport Tolfenamic Acid M4A
   H+ [extracellular] + Tolfenamic Acid M4A [extracellular] → H+ [cytoplasm] + Tolfenamic Acid M4A [cytoplasm]

442. Glucuronate transport in via proton symport N-(2-Methyl-3- Chloro-4-Hydroxyphenyl)-Anthranilic Acid
   H+ [extracellular] + N-(2-Methyl-3- Chloro-4-Hydroxyphenyl)-Anthranilic Acid [extracellular] → H+ [cytoplasm] + N-(2-Methyl-3- Chloro-4-Hydroxyphenyl)-Anthranilic Acid [cytoplasm]

443. Glucuronate transport in via proton symport Tolfenamic Acid M5A
   H+ [extracellular] + Tolfenamic Acid M5A [extracellular] → H+ [cytoplasm] + Tolfenamic Acid M5A [cytoplasm]

444. Glucuronate transport in via proton symport Tolfenamic Acid M5B
   H+ [extracellular] + Tolfenamic Acid M5B [extracellular] → H+ [cytoplasm] + Tolfenamic Acid M5B [cytoplasm]

445. Glucuronate transport in via proton symport N-(2-Carboxy-3-Chlorophenyl)-Anthranilic Acid
   H+ [extracellular] + N-(2-Carboxy-3-Chlorophenyl)-Anthranilic Acid [extracellular] → H+ [cytoplasm] + N-(2-Carboxy-3-Chlorophenyl)-Anthranilic Acid [cytoplasm]

446. Glucuronate transport in via proton symport N-(2-Methyl-3-Chloro-4-Metoxyphenyl)-Anthranilic Acid
   H+ [extracellular] + N-(2-Methyl-3-Chloro-4-Metoxyphenyl)-Anthranilic Acid [extracellular] → H+ [cytoplasm] + N-(2-Methyl-3-Chloro-4-Metoxyphenyl)-Anthranilic Acid [cytoplasm]

447. beta-glucuronidase reaction product export Tolfenamic Acid
   Tolfenamic Acid [cytoplasm] → Tolfenamic Acid [extracellular]

448. Glucuronate transport in via proton symport Telmisartan Glucuronide
   H+ [extracellular] + Telmisartan Glucuronide [extracellular] → H+ [cytoplasm] + Telmisartan Glucuronide [cytoplasm]

449. beta-glucuronidase reaction product export Telmisartan
   Telmisartan [cytoplasm] → Telmisartan [extracellular]

450. beta-glucuronidase reaction product export thiomethyl-conjugate-acetaminophen
   thiomethyl-conjugate-acetaminophen [cytoplasm] → thiomethyl-conjugate-acetaminophen [extracellular]

451. Glucuronate transport in via proton symport Tolcapone N-Acetyl Amino Glucuronide
   H+ [extracellular] + Tolcapone N-Acetyl Amino Glucuronide [extracellular] → H+ [cytoplasm] + Tolcapone N-Acetyl Amino Glucuronide [cytoplasm]

452. beta-glucuronidase reaction product export Tolcapone N-Acetyl Amino Metabolite
   Tolcapone N-Acetyl Amino Metabolite [cytoplasm] → Tolcapone N-Acetyl Amino Metabolite [extracellular]

453. Glucuronate transport in via proton symport Tolcapone Amine Glucuronide
   H+ [extracellular] + Tolcapone Amine Glucuronide [extracellular] → H+ [cytoplasm] + Tolcapone Amine Glucuronide [cytoplasm]

454. beta-glucuronidase reaction product export Tolcapone Amine Derivative
   Tolcapone Amine Derivative [cytoplasm] → Tolcapone Amine Derivative [extracellular]

455. Glucuronate transport in via proton symport Tolcapone 3-Beta-D-Glucuronide
   H+ [extracellular] + Tolcapone 3-Beta-D-Glucuronide [extracellular] → H+ [cytoplasm] + Tolcapone 3-Beta-D-Glucuronide [cytoplasm]

456. beta-glucuronidase reaction product export Tolcapone
   Tolcapone [cytoplasm] → Tolcapone [extracellular]

457. beta-glucuronidase reaction product export Tempol Hydroxylamine
   Tempol Hydroxylamine [cytoplasm] → Tempol Hydroxylamine [extracellular]

458. Glucuronate transport in via proton symport Tempol 1-O-Glucuronide And 4-O-Glucoside
   H+ [extracellular] + Tempol 1-O-Glucuronide And 4-O-Glucoside [extracellular] → H+ [cytoplasm] + Tempol 1-O-Glucuronide And 4-O-Glucoside [cytoplasm]

459. Glucuronate transport in via proton symport Tempol 4-O-Glucuronide
   H+ [extracellular] + Tempol 4-O-Glucuronide [extracellular] → H+ [cytoplasm] + Tempol 4-O-Glucuronide [cytoplasm]

460. beta-glucuronidase reaction product export Tempol 4-O-Glucoside
   Tempol 4-O-Glucoside [cytoplasm] → Tempol 4-O-Glucoside [extracellular]

461. trehalose transport via PEP:Pyr PTS, EC 2.7.1.69
   Phosphoenolpyruvate [cytoplasm] + Trehalose [extracellular] → Pyruvate [cytoplasm] + alpha,alpha-Trehalose 6-phosphate [cytoplasm]
   Genes: R0011_RS09255 and R0011_RS04540 and R0011_RS04540 and unknown gene
   MetaNetX MNXR5126

462. L-tryptophan reversible transport via proton symport
   H+ [extracellular] + L-tryptophan [extracellular] ⇌ H+ [cytoplasm] + L-tryptophan [cytoplasm]
   MetaNetX MNXR5145

463. Glucuronate transport in via proton symport thiomethyl-sulphoxide-acetaminophen-glucuronide
   H+ [extracellular] + thiomethyl-sulphoxide-acetaminophen-glucuronide [extracellular] → H+ [cytoplasm] + thiomethyl-sulphoxide-acetaminophen-glucuronide [cytoplasm]

464. Tyramine transport in via proton symport reversible
   H+ [extracellular] + Tyramine [extracellular] ⇌ H+ [cytoplasm] + Tyramine [cytoplasm]

465. L-tyrosine reversible transport via proton symport
   H+ [extracellular] + L-tyrosine [extracellular] ⇌ H+ [cytoplasm] + L-tyrosine [cytoplasm]
   MetaNetX MNXR5180

466. uracil transport in via proton symport
   H+ [extracellular] + uracil [extracellular] → H+ [cytoplasm] + uracil [cytoplasm]
   Genes: R0011_RS01605 or R0011_RS10775

467. Urea Transport via Facilitate Diffusion
   Urea [extracellular] ⇌ Urea [cytoplasm]
   MetaNetX MNXR105156

468. L-valine transport via ABC system
   ATP [cytoplasm] + H2O [cytoplasm] + L-valine [extracellular] → ADP [cytoplasm] + H+ [cytoplasm] + phosphate [cytoplasm] + L-valine [cytoplasm]
   Genes: 880592.5.1670_22.peg or 880592.5.1671_23.peg or 880592.5.1672_26.peg or 880592.5.1673_25.peg or 880592.5.1674_24.peg
   MetaNetX MNXR5322

469. L-valine reversible transport via proton symport
   H+ [extracellular] + L-valine [extracellular] ⇌ H+ [cytoplasm] + L-valine [cytoplasm]
   Genes: R0011_RS05840 or R0011_RS04625
   MetaNetX MNXR5323

470. L-Valine Transport in via Sodium Symport
   Sodium [extracellular] + L-valine [extracellular] → Sodium [cytoplasm] + L-valine [cytoplasm]
   Genes: 880592.5.1655_27.peg or 880592.5.1914_27.peg
   MetaNetX MNXR105189

471. xanthine transport in via proton symport
   H+ [extracellular] + Xanthine [extracellular] → H+ [cytoplasm] + Xanthine [cytoplasm]
   Genes: 880592.5.240.peg

472. Major Facilitator(MFS) TCDB:2.A.1.14.6
   Chloride [extracellular] ⇌ Chloride [cytoplasm]
   MetaNetX MNXR1218

473. 7-Aminoclonazepam transport, reversible, hypothetical reaction
   7-Aminoclonazepam [extracellular] ⇌ 7-Aminoclonazepam [cytoplasm]

474. 7-Amino Nitrozepam transport, reversible, hypothetical reaction
   7-Amino Nitrozepam [extracellular] ⇌ 7-Amino Nitrozepam [cytoplasm]

475. Clonazepam transport, reversible, hypothetical reaction
   Clonazepam [extracellular] ⇌ Clonazepam [cytoplasm]

476. Nitrosochloramphenicol transport, reversible, hypothetical reaction
   Nitrosochloramphenicol [extracellular] ⇌ Nitrosochloramphenicol [cytoplasm]

477. Nitrazepam transport, reversible, hypothetical reaction
   Nitrazepam, Benzalin, Neozepam [extracellular] ⇌ Nitrazepam, Benzalin, Neozepam [cytoplasm]

478. beta-glucuronidase reaction product export Chloramphenicol
   Chloramphenicol [cytoplasm] → Chloramphenicol [extracellular]

479. Chloramphenicol transport, reversible, hypothetical reaction
   Chloramphenicol [extracellular] ⇌ Chloramphenicol [cytoplasm]

480. Copper transport via ABC system, EC 3.6.3.4
   ATP [cytoplasm] + Cu2+ [extracellular] + H2O [cytoplasm] → ADP [cytoplasm] + Cu2+ [cytoplasm] + H+ [cytoplasm] + phosphate [cytoplasm]
   Genes: WP_005711486.1 or R0011_RS09330 or R0011_RS06740 or R0011_RS06495
   MetaNetX MNXR19990

481. Copper export via ATPase, EC 3.6.3, 3.6.3.4
   ATP [cytoplasm] + Cu2+ [cytoplasm] + H2O [cytoplasm] → ADP [cytoplasm] + Cu2+ [extracellular] + H+ [cytoplasm] + phosphate [cytoplasm]
   Genes: WP_005711486.1 or R0011_RS06495 or R0011_RS06740 or R0011_RS09330
   MetaNetX MNXR19990

482. Glucuronate transport in via proton symport Hesperetin 3-O-Glucuronide (Aglycone Of Hesperidin)
   H+ [extracellular] + Hesperetin 3-O-Glucuronide (Aglycone Of Hesperidin) [extracellular] → H+ [cytoplasm] + Hesperetin 3-O-Glucuronide (Aglycone Of Hesperidin) [cytoplasm]

483. beta-glucuronidase reaction product export Hesperetin 3-O-Glucuronide (Aglycone Of Hesperidin)
   Hesperetin 3-O-Glucuronide (Aglycone Of Hesperidin) [cytoplasm] → Hesperetin 3-O-Glucuronide (Aglycone Of Hesperidin) [extracellular]

484. Glucuronate transport in via proton symport Hesperetin 7-O-Glucuronide (Aglycone Of Hesperidin)
   H+ [extracellular] + Hesperetin 7-O-Glucuronide (Aglycone Of Hesperidin) [extracellular] → H+ [cytoplasm] + Hesperetin 7-O-Glucuronide (Aglycone Of Hesperidin) [cytoplasm]

485. beta-glucuronidase reaction product export Hesperetin 7-O-Glucuronide (Aglycone Of Hesperidin)
   Hesperetin 7-O-Glucuronide (Aglycone Of Hesperidin) [cytoplasm] → Hesperetin 7-O-Glucuronide (Aglycone Of Hesperidin) [extracellular]

486. magnesium transport via ABC system, EC 3.6.3.2
   ATP [cytoplasm] + H2O [cytoplasm] + magnesium [extracellular] → ADP [cytoplasm] + H+ [cytoplasm] + magnesium [cytoplasm] + phosphate [cytoplasm]
   MetaNetX MNXR3513

487. magnesium transport in/out via permease (no H+)
   magnesium [cytoplasm] ⇌ magnesium [extracellular]
   Genes: WP_005713283.1 or R0011_RS04025 or R0011_RS13200
   MetaNetX MNXR3516

488. D-ribose transport out via ABC system
   ATP [cytoplasm] + H2O [cytoplasm] + D-ribose [cytoplasm] → ADP [cytoplasm] + H+ [cytoplasm] + phosphate [cytoplasm] + D-ribose [extracellular]
   Genes: R0011_RS05465 and R0011_RS05455 and R0011_RS05460 and R0011_RS05450
   MetaNetX MNXR69860

489. D-ribose transport via ABC system, EC 3.6.3.17
   ATP [cytoplasm] + H2O [cytoplasm] + D-ribose [extracellular] → ADP [cytoplasm] + H+ [cytoplasm] + phosphate [cytoplasm] + D-ribose [cytoplasm]
   Genes: R0011_RS05465 and R0011_RS05455 and R0011_RS05460 and R0011_RS05450
   MetaNetX MNXR69860

490. Glucuronate transport in via proton symport N-(2-Methyl-3-Chloro-5-Hydroxyphenyl)-Anthranilic Acid
   H+ [extracellular] + N-(2-Methyl-3-Chloro-5-Hydroxyphenyl)-Anthranilic Acid [extracellular] → H+ [cytoplasm] + N-(2-Methyl-3-Chloro-5-Hydroxyphenyl)-Anthranilic Acid [cytoplasm]

491. beta-glucuronidase reaction product export N-(2-Methyl-3-Chloro-5-Hydroxyphenyl)-Anthranilic Acid
   N-(2-Methyl-3-Chloro-5-Hydroxyphenyl)-Anthranilic Acid [cytoplasm] → N-(2-Methyl-3-Chloro-5-Hydroxyphenyl)-Anthranilic Acid [extracellular]